One subsystem of KBase model GCF_001941345.1, a genome-scale metabolic model of Corynebacterium stationis: 4 reactions and 4 genes.
The model file names no subsystems; reactions are grouped by the subsystem or pathway that their identifiers have in BiGG, VMH, KEGG or MetaCyc, so a group may be only a fragment of its pathway.

1. ATP:D-fructose-1-phosphate 6-phosphotransferase, EC 2.7.1.56
   ATP + D-fructose-1-phosphate <-> ADP + H+ + D-fructose-1,6-bisphosphate  (cytosol)
   Genes: CSTAT_RS05735
   KEGG R02071

2. D-Fructose 1-phosphate D-glyceraldehyde-3-phosphate-lyase, EC 4.1.2.13
   D-fructose-1-phosphate <-> Glycerone-phosphate + D-Glyceraldehyde  (cytosol)
   Genes: fbaA [CSTAT_RS11595]
   KEGG R02568

3. D-Mannitol:NAD+ 2-oxidoreductase, EC 1.1.1.11, 1.1.1.124, 1.1.1.138
   NAD + D-Mannitol <-> NADH + H+ + D-Fructose  (cytosol)
   Genes: CSTAT_RS04860
   KEGG R00868

4. D-Mannose 6-phosphate 1,6-phosphomutase, EC 5.4.2.8
   D-mannose-6-phosphate <-> D-Mannose1-phosphate  (cytosol)
   Genes: CSTAT_RS09975
   KEGG R01818

Subsystem: Fructose and mannose metabolism